AGORA2 Helicobacter pylori HP250AFiV, a genome-scale metabolic model of Helicobacter pylori HP250AFiV: subsystems with one or two reactions
Reactions are grouped by the subsystem they have in other AGORA2 strains.

1. 2-Dehydro-3-deoxy-L-arabinonate hydro-lyase, EC 4.2.1.43
   2-Dehydro-3-deoxy-L-pentonate → 2,5-Dioxopentanoate + H2O  (cytoplasm)
   Genes: HMPREF1440_RS03340 or WP_001950250.1
Subsystem: Ascorbate and aldarate metabolism

1. 4-oxalocrotonate tautomerase, EC 5.3.2.6
   2-Hydroxymuconate ⇌ 4-Oxalocrotonate  (cytoplasm)
   Genes: HMPREF1440_RS02955
Subsystem: Benzoate degradation

1. 2-hydroxyglutarate dehydrogenase, EC 1.1.99.2
   2-Oxoglutarate + H+ + NADH ⇌ 2-hydroxyglutarate + NAD+  (cytoplasm)
   Genes: WP_000285060.1 or HMPREF1440_RS03065
Subsystem: Butanoate metabolism

1. 3-Hydroxypropionyl-CoA hydro-lyase
   3-hydroxypropanoyl-CoA(4-) ⇌ H2O + acryloyl-CoA(4-)  (cytoplasm)
   Genes: WP_001949200.1 or HMPREF1440_RS07625
Subsystem: Carbon fixation pathways in prokaryotes

1. UDP-apiose:apigenin 7-O-beta-D-glucoside 2-O-beta-D-apiofuranosyltransferase
   Apigenin 7-O-beta-D-glucoside + UDP-apiose ⇌ Apigenin 7-O-[beta-D-apiosyl-(1->2)-beta-D-glucoside] + H+ + UDP  (cytoplasm)
   Genes: HMPREF1440_RS08900
Subsystem: Plant polysaccharide degradation

1. biuret amidohydrolase
   Biuret + H2O ⇌ Allophanate + Ammonium  (cytoplasm)
   Genes: WP_001949865.1 or HMPREF1440_RS05225
2. Biuret amidohydrolase
   Biuret + H2O + H+ ⇌ CO2 + Ammonium + Urea  (cytoplasm)
   Genes: WP_001949865.1 or HMPREF1440_RS05225
Subsystem: Atrazine degradation

1. Benzamide diffusion extracellular to periplasm
   Benzamide [extracellular] ⇌ Benzamide [periplasm]
Subsystem: Transport, extracellular

1. (3S)-citryl-CoA oxaloacetate-lyase (acetyl-CoA-forming)
   (3S)-Citryl-CoA ⇌ Acetyl-CoA + H+ + Oxaloacetate  (cytoplasm)
   Genes: WP_033587475.1 or HMPREF1440_RS08960
Subsystem: C5-branched dibasic acid metabolism

1. Diphosphomevalonate Decarboxylase, Cytosol
   (R)-5-Diphosphomevalonate + ATP → ADP + CO2 + Isopentenyl diphosphate + phosphate  (cytoplasm)
   Genes: WP_025448487.1
2. (2E,6E)-farnesyl-diphosphate diphosphate-lyase(alpha-farnesene-forming)
   Farnesyl diphosphate ⇌ alpha-Farnesene + Diphosphate  (cytoplasm)
   Genes: WP_001949142.1 or HMPREF1440_RS05855
Subsystem: Squalene and cholesterol synthesis

1. alpha,beta-Dihydroxyethyl-TPP:formaldehyde glycolaldehydetransferase
   alpha,beta-Dihydroxyethyl-ThDP + formaldehyde ⇌ glycerone + H+ + Thiamine diphosphate  (cytoplasm)
   Genes: WP_025448468.1
2. D-Xylulose-5-phosphate:formaldehyde glycolaldehydetransferase
   formaldehyde + D-xylulose 5-phosphate(2-) ⇌ glycerone + Glyceraldehyde 3-phosphate  (cytoplasm)
   Genes: WP_025448468.1
Subsystem: Methane metabolism

1. Glycodeoxycholate hydrolysis by bile salt hydrolase (EC 3.5.1.24), periplasmatic
   Glycodeoxycholic Acid + H2O → deoxycholic acid + Glycine + H+  (periplasm)
2. Taurodeoxycholate hydrolysis by bile salt hydrolase (EC 3.5.1.24), periplasmatic
   H2O + Taurodeoxycholic acid → deoxycholic acid + Taurine  (periplasm)
Subsystem: Bile acid metabolism

1. glutamyl-tRNA reductase, EC 1.2.1.70
   L-Glutamyl-tRNA(Glu) + H+ + NADPH → L-Glutamate 1-semialdehyde + NADP+ + tRNA (Glu)  (cytoplasm)
   Genes: WP_001949882.1 or HMPREF1440_RS08690
2. Glutamyl-tRNA synthetase, EC 6.1.1.17
   ATP + L-glutamate + tRNA (Glu) → AMP + L-Glutamyl-tRNA(Glu) + Diphosphate  (cytoplasm)
   Genes: HMPREF1440_RS09730
Subsystem: tRNA Charging

1. geranial:NAD+ oxidoreductase
   H2O + NAD+ + trans-Citral ⇌ Geranic acid + 2 H+ + NADH  (cytoplasm)
   Genes: WP_001949375.1 or HMPREF1440_RS07430
Subsystem: Geraniol degradation

1. Sphingomyelin Phosphodiesterase, EC 3.1.4.12
   H2O + sphingomyelin betaine → choline phosphate(1-) + N-acylsphingosine + H+  (cytoplasm)
   Genes: HMPREF1440_RS03025
Subsystem: Sphingolipid metabolism

1. Cystathionine Gamma-Lyase, EC 4.4.1.1
   H2O + selenomethionine ⇌ 2-Oxobutanoate + Methaneselenol + Ammonium  (cytoplasm)
   Genes: 1159068.3.846.peg
2. Selanocystathionine Beta-Synthase, EC 4.2.1.22
   Selenohomocysteine + L-serine → H2O + Selenocystathionine  (cytoplasm)
   Genes: HMPREF1440_RS03010
Subsystem: Selenoamino acid metabolism

1. 3-Sulfoalanine Carboxy-Lyase, EC 4.1.1.15, 4.1.1.29
   L-cysteate(1-) + H+ → CO2 + Taurine  (cytoplasm)
   Genes: WP_001949206.1 or HMPREF1440_RS08570
2. L-arginine:taurine amidinotransferase
   L-arginine + Taurine ⇌ Ornithine + Taurocyamine  (cytoplasm)
   Genes: HMPREF1440_RS08125 or WP_001950121.1
Subsystem: Taurine and hypotaurine metabolism

1. [Protein]-L-serine epimerase
   Protein serine ⇌ [Protein]-D-serine  (cytoplasm)
   Genes: HMPREF1440_RS06365 or WP_001949535.1
2. ATP:protein-L-histidine N(pi)-phosphotransferase
   ATP + Protein histidine → ADP + H+ + Protein N-pros-phosphohistidine  (cytoplasm)
   Genes: WP_025448430.1 or HMPREF1440_RS07485
Subsystem: Histone phosphorylation

1. cis-2-Methyl-5-isopropylhexa-2,5-dienal dehydrogenase
   cis-2-Methyl-5-isopropylhexa-2,5-dienal + H2O + NAD+ ⇌ cis-2-Methyl-5-isopropylhexa-2,5-dienoic acid + 2 H+ + NADH  (cytoplasm)
   Genes: HMPREF1440_RS07430 or WP_001949375.1
2. trans-2-Methyl-5-isopropylhexa-2,5-dienal dehydrogenase
   H2O + NAD+ + trans-2-Methyl-5-isopropylhexa-2,5-dienal ⇌ 2 H+ + NADH + trans-2-Methyl-5-isopropylhexa-2,5-dienoic acid  (cytoplasm)
   Genes: WP_001949375.1 or HMPREF1440_RS07430
Subsystem: Limonene and pinene degradation

1. Spore photoproduct lyase (EC 4.1.99.-)
   2-Methylnaphthalene + Fumarate → Naphthyl-2-methyl-succinic acid  (cytoplasm)
   Genes: WP_001949858.1
Subsystem: Naphthalene degradation

1. (Z)-phenylacetaldehyde-oxime hydro-lyase
   (Z)-Phenylacetaldehyde oxime ⇌ Benzyl cyanide + H2O  (cytoplasm)
   Genes: HMPREF1440_RS02510 or WP_001949094.1
Subsystem: Cyanoamino acid metabolism

1. Inorganic Diphosphatase, EC 3.6.1.1
   H2O + Diphosphate → H+ + 2 phosphate  (cytoplasm)
   Genes: HMPREF1440_RS06710 or WP_001047374.1
Subsystem: Oxidative phosphorylation

1. S-Adenosyl-L-methionine:unsaturated-phospholipid methyltransferase
   S-Adenosyl-L-methionine + Phospholipid olefinic fatty acid ⇌ S-Adenosyl-L-homocysteine + H+ + Phospholipid methylene fatty acid  (cytoplasm)
   Genes: HMPREF1440_RS08065
Subsystem: Isoquinoline alkaloid biosynthesis

1. Trimetaphosphate hydrolase
   H2O + Trimetaphosphate ⇌ H+ + triphosphate(5-)  (cytoplasm)
   Genes: WP_001949806.1
2. Peptide-methionine thioredoxin-disulfide S-oxidoreductase
   H2O + Peptide-L-methionine + Oxidized thioredoxin ⇌ Peptide-L-methionine (R)-S-oxide + Reduced thioredoxin  (cytoplasm)
   Genes: HMPREF1440_RS04345
Subsystem: Others

1. Isocitrate:NADP+ Oxidoreductase (Decarboxylating) Ec:1.1.1.42
   Isocitrate + NADP+ ⇌ oxalatosuccinate(3-) + H+ + NADPH  (cytoplasm)
   Genes: HMPREF1440_RS03420
2. Oxalosuccinate:NADP+ Oxidoreductase (Decarboxylating) Ec:1.1.1.42
   oxalatosuccinate(3-) + H+ → 2-Oxoglutarate + CO2  (cytoplasm)
   Genes: HMPREF1440_RS03420
Subsystem: Unassigned

1. ATP:Pantothenate 4-Phosphotransferase, EC 2.7.1.33
   N-[(R)-pantothenoyl]-L-cysteinate + ATP ⇌ N-((R)-4-Phosphopantothenoyl)-L-cysteine + ADP + H+  (cytoplasm)
   Genes: WP_001949809.1
Subsystem: CoA catabolism

1. Alcohol Dehydrogenase Bile Acid Biosynthesis
   NAD+ + 5beta-cholestane-3alpha,7alpha,26-triol ⇌ H+ + NADH + 3alpha,7alpha-dihydroxy-5beta-cholestan-26-al  (cytoplasm)
   Genes: WP_025448456.1 or HMPREF1440_RS02605 or HMPREF1440_RS07605
Subsystem: Bile acid synthesis